One carbon pool by folate in Limosilactobacillus reuteri
Subsystem of Lactobacillus reuteri strain 114q (Tjmoutinho/Lactobacillus), a genome-scale metabolic model of Limosilactobacillus reuteri. It holds 11 reactions and 9 genes.
The model file names no subsystems; reactions are grouped by the subsystem or pathway that their identifiers have in BiGG, VMH, KEGG or MetaCyc, so a group may be only a fragment of its pathway.

1. 5-methyltetrahydrofolate:NADP+ oxidoreductase (rxn00910_c), EC 1.5.1.20
   NADP + 5-Methyltetrahydrofolate ⇌ NADPH + H+ + 5-10-Methylenetetrahydrofolate  (cytosol)
   Genes: 1598_._327_._peg_._464

2. 5,10-methylenetetrahydrofolate:NADP+ oxidoreductase (rxn00907_c), EC 1.5.1.5
   NADP + 5-10-Methylenetetrahydrofolate ⇌ NADPH + 5-10-Methenyltetrahydrofolate  (cytosol)
   Genes: (1598_._327_._peg_._1744 or 1598_._327_._peg_._465 or 1598_._327_._peg_._466) and (1598_._327_._peg_._1744 or 1598_._327_._peg_._465 or 1598_._327_._peg_._466)

3. 5,10-Methenyltetrahydrofolate 5-hydrolase(decyclizing) (rxn01211_c), EC 3.5.4.9
   H2O + 5-10-Methenyltetrahydrofolate ⇌ H+ + 10-Formyltetrahydrofolate  (cytosol)
   Genes: 1598_._327_._peg_._2036 or ((1598_._327_._peg_._1744 or 1598_._327_._peg_._465 or 1598_._327_._peg_._466) and (1598_._327_._peg_._1744 or 1598_._327_._peg_._465 or 1598_._327_._peg_._466))

4. Formate:tetrahydrofolate ligase (ADP-forming) (rxn00690_c), EC 6.3.4.3
   ATP + Formate + Tetrahydrofolate ⇌ ADP + Phosphate + 10-Formyltetrahydrofolate  (cytosol)
   Genes: 1598_._327_._peg_._2036

5. rxn03005 (rxn03005_c), EC 2.1.2.2
   2 H+ + Tetrahydrofolate + N-Formyl-GAR ⇌ H2O + 5-10-Methenyltetrahydrofolate + GAR  (cytosol)
   Genes: 1598_._327_._peg_._2018

6. S-Aminomethyldihydrolipoylprotein:(6S)-tetrahydrofolate aminomethyltransferase (ammonia-forming) (rxn01652_c), EC 2.1.2.10
   H2O + 5-10-Methenyltetrahydrofolate ⇌ H+ + 5-Formyltetrahydrofolate  (cytosol)
   Genes: 1598_._327_._peg_._2018

7. 5-Formyltetrahydrofolate:L-glutamate N-formiminotransferase (rxn02283_c), EC 2.1.2.5
   L-Glutamate + 5-Formyltetrahydrofolate ⇌ H+ + Tetrahydrofolate + N-Formyl-L-glutamate  (cytosol)
   Genes: 1598_._327_._peg_._1732

8. 5,6,7,8-Tetrahydrofolate:NADP+ oxidoreductase (rxn00686_c), EC 1.5.1.3
   NADP + Tetrahydrofolate ⇌ NADPH + H+ + Dihydrofolate  (cytosol)
   Genes: 1598_._327_._peg_._1527

9. Dihydrofolate:NADP+ oxidoreductase (rxn01602_c), EC 1.5.1.3
   NADP + Dihydrofolate ⇌ NADPH + H+ + Folate  (cytosol)
   Genes: 1598_._327_._peg_._1527

10. 5-Formyltetrahydrofolate cyclo-ligase (ADP-forming) (rxn01653_c), EC 6.3.3.2
   ATP + 5-Formyltetrahydrofolate → ADP + Phosphate + 5-10-Methenyltetrahydrofolate  (cytosol)
   Genes: 1598_._327_._peg_._1383

11. 5-methyltetrahydrofolate:NAD+ oxidoreductase (rxn04954_c), EC 1.5.1.20
   NAD + 5-Methyltetrahydrofolate ⇌ NADH + H+ + 5-10-Methylenetetrahydrofolate  (cytosol)
   Genes: 1598_._327_._peg_._464